# Cardiolipin Biosynthesis CL(16:0/17:0/i-18:0/22:0) (SMP0223938)

Organism: Homo sapiens
Category: Metabolite Pathway / Metabolic

## Summary
Cardiolipin (CL) is an important component of the inner mitochondrial membrane where it constitutes about 20% of the total lipid composition. It is essential for the optimal function of numerous enzymes that are involved in mitochondrial energy metabolism (Wikipedia). Cardiolipin biosynthesis occurs mainly in the mitochondria, but there also exists an alternative synthesis route for CDP-diacylglycerol that takes place in the endoplasmic reticulum. This second route may supplement this pathway. All membrane-localized enzymes are coloured dark green in the image. First, dihydroxyacetone phosphate (or glycerone phosphate) from glycolysis is used by the cytosolic enzyme glycerol-3-phosphate dehydrogenase [NAD(+)] to synthesize sn-glycerol 3-phosphate. Second, the mitochondrial outer membrane enzyme glycerol-3-phosphate acyltransferase esterifies an acyl-group to the sn-1 position of sn-glycerol 3-phosphate to form 1-acyl-sn-glycerol 3-phosphate (lysophosphatidic acid or LPA). Third, the enzyme 1-acyl-sn-glycerol-3-phosphate acyltransferase converts LPA into phosphatidic acid (PA or 1,2-diacyl-sn-glycerol 3-phosphate) by esterifying an acyl-group to the sn-2 position of the glycerol backbone. PA is then transferred to the inner mitochondrial membrane to continue cardiolipin synthesis. Fourth, magnesium-dependent phosphatidate cytidylyltransferase catalyzes the conversion of PA into CDP-diacylglycerol. Fifth, CDP-diacylglycerol--glycerol-3-phosphate 3-phosphatidyltransferase synthesizes phosphatidylglycerophosphate (PGP). Sixth, phosphatidylglycerophosphatase and protein-tyrosine phosphatase dephosphorylates PGP to form phosphatidylglycerol (PG). Last, cardiolipin synthase catalyzes the synthesis of cardiolipin by transferring a phosphatidyl group from a second CDP-diacylglycerol to PG. It requires a divalent metal cation cofactor.

## References
PMID 16678169, PMID 21173190, PMID 22409430, PMID 16460752, PMID 24549054, PMID 7772607, PMID 14702039, PMID 17974005